One subsystem of 657317.3 (emmamglass/PATHGENN), a genome-scale metabolic model of Agathobacter rectalis M104/1: 3 reactions and 1 gene.
The model file names no subsystems; reactions are grouped by the subsystem or pathway that their identifiers have in BiGG, VMH, KEGG or MetaCyc, so a group may be only a fragment of its pathway.
Gene identifiers with a prefix, such as rme:Rmet_4943, appear to be sequence matches in KEGG and can belong to other species.

- 2-Phenyl-1,3-propanediol monocarbamate + NAD ⇌ 3-Carbamoyl-2-phenylpropionaldehyde + NADH + H+ in the cytosol. 2-phenyl-1,3-propanediol monocarbamate:NAD+ oxidoreductase (EC 1.1.1.1), encoded by rme:Rmet_4943.
- 4-Hydroxy-5-phenyltetrahydro-1,3-oxazin-2-one + NAD → 5-Phenyl-1,3-oxazinane-2,4-dione + NADH + H+ in the cytosol. 4-hydroxy-5-phenyltetrahydro-1,3-oxazin-2-one:NAD+ oxidoreductase (EC 1.1.1.1), encoded by rme:Rmet_4943.
- Aldophosphamide + NADH + H+ ⇌ Alcophosphamide + NAD in the cytosol. alcophosphamide:NAD+ oxidoreductase (EC 1.1.1.1), encoded by rme:Rmet_4943.

Subsystem: Drug metabolism - cytochrome P450